Pentose and glucuronate interconversions in [Clostridium] nexile DSM 1787
Subsystem of Clostridium nexile DSM 1787 (cgj-tang/MAMBO_MCMC_run), a genome-scale metabolic model of [Clostridium] nexile DSM 1787. It holds 3 reactions and 4 genes.
The model file names no subsystems; reactions are grouped by the subsystem or pathway that their identifiers have in BiGG, VMH, KEGG or MetaCyc, so a group may be only a fragment of its pathway.

1. L-arabinitol:NADP oxidoreductase, EC 1.1.1.21
   L-arabinitol + NADP+ <-> L-arabinose + H+ + NADPH  (cytosol)
   Genes: 0000000.0.peg.453

2. L-ribulose-5-phosphate 3-epimerase, EC 5.1.3.22, 5.-.-.-
   L-Ribulose 5-phosphate <-> L-Xylulose 5-phosphate  (cytosol)
   Genes: 500632.7.peg.3395

3. UDPglucoseNAD+ oxidoreductase, EC 1.1.1.22
   H2O + 2 NAD+ + UDPglucose <-> 3 H+ + 2 NADH + UDP-D-glucuronate  (cytosol)
   Genes: 0000000.0.peg.1701 or 0000000.0.peg.84

Genes: 0000000.0.peg.453, 500632.7.peg.3395, 0000000.0.peg.1701, 0000000.0.peg.84